JX_bin_8_pep (JianfengLiu1/Biohydrogen_GEMs_iMeta): genome-scale metabolic model of an organism or community that the file does not name
File JX_bin_8_pep.xml in the GitHub repository JianfengLiu1/Biohydrogen_GEMs_iMeta.

The model has 1221 reactions, 896 metabolites and 365 genes. Metabolites by compartment: cytosol 565, extracellular space 178, periplasm 153.
The model file names no subsystems; reactions are grouped by the subsystem or pathway that their identifiers have in BiGG, VMH, KEGG or MetaCyc, so a group may be only a fragment of its pathway.

Subsystems (reactions, genes):
- Exchange and demand reactions: 181, 0
- Transport, Inner Membrane: 99, 41
- Transport: 98, 48
- Cofactor and Prosthetic Group Biosynthesis: 64, 33
- Glycerophospholipid metabolism: 60, 8
- Nucleotide Salvage Pathway: 54, 26
- Transport, Outer Membrane Porin: 45, 0
- Cell Envelope Biosynthesis: 42, 17
- Alternate Carbon Metabolism: 29, 24
- Amino Acid Metabolism: 28, 3
- Transport, Outer Membrane: 26, 6
- Oxidative Phosphorylation: 22, 17
- Transport, extracellular: 20, 9
- Tyrosine, Tryptophan, and Phenylalanine Metabolism: 20, 8
- Arginine and proline metabolism: 17, 10
- Purine and Pyrimidine Biosynthesis: 17, 13
- Inorganic Ion Transport and Metabolism: 17, 9
- Murein Recycling: 16, 12
- Valine, leucine, and isoleucine metabolism: 16, 12
- Methionine Metabolism: 15, 7
- Glycolysis / Gluconeogenesis: 15, 19
- Cysteine Metabolism: 14, 8
- Transport, ABC system: 14, 2
- Alternate Carbon and Nitrogen source, Dipeptide Metabolism: 13, 1
- Transport, solvent extrusion: 13, 6
- Threonine and Lysine Metabolism: 12, 8
- Pentose phosphate pathway: 12, 6
- Histidine metabolism: 11, 8
- Cofactor and Prosthetic Group Metabolism: 11, 6
- Murein Biosynthesis: 11, 5
- Pyruvate metabolism: 10, 11
- ATP-driven transport: 10, 10
- Nucleotide Metabolism: 8, 2
- Fatty Acid Metabolism: 8, 0
- Reactions with no subsystem: 8, 4
- Citric Acid Cycle: 7, 7
- Pyrimidine metabolism: 7, 3
- Glycine and Serine Metabolism: 7, 4
- Alanine and Aspartate Metabolism: 6, 7
- Vitamins and Cofactor Biosynthesis: 5, 2
- Aromatic Compound degradation: 5, 0
- Folate Metabolism: 5, 5
- Selenoamino acid metabolism: 4, 2
- Purine metabolism: 4, 1
- Butanoate metabolism: 4, 1
- Sulfur metabolism: 4, 2
- Nitrogen metabolism: 4, 2
- Anaplerotic Reactions: 4, 2
- Membrane Lipid Metabolism: 3, 3
- Thiamine metabolism: 3, 1
- Transport of unknown mechanism: 3, 0
- Terpenoid backbone biosynthesis: 3, 2
- Fatty acid activation: 3, 1
- Energy Production and Conversion: 3, 2
- Amino acids and related molecules: 3, 3
- Fatty acid synthesis: 3, 3
- Central Metabolism: 2, 2
- Alanine, aspartate and glutamate metabolism: 2, 2
- PHAs Metabolism: 2, 0
- Fructose and mannose metabolism: 2, 2
- Secondary transporters: 2, 0
- Lipids: 2, 3
- Purine synthesis: 2, 1
- Purine metabolism (De novo): 2, 2
- Propanoate metabolism: 2, 1
- Folate biosynthesis: 2, 1
- One carbon pool by folate: 2, 2
- Alternate Carbon and Nitrogen source, Amines and Polyamines Metabolism: 2, 1
- Energy Metabolism: 2, 5
- Glycine, serine and threonine metabolism: 2, 4
- Glutamate metabolism: 2, 1
- Glyoxylate Metabolism: 2, 2
- Amino acid metabolism: Valine, Leucine and Isoleucine biosynthesis: 2, 1
- Channel-type facilitator: 2, 3
- Biomass and maintenance functions: 2, 1
- Riboflavin metabolism: 1, 2
- Alternate Carbon, Butanediol Metabolism: 1, 1
- Vitamins & Cofactor Biosynthesis: 1, 0
- IMP Biosynthesis: 1, 1
- Lipid Metabolism: 1, 0
- Phenylalanine, tyrosine and tryptophan biosynthesis: 1, 0
- Nicotinate and nicotinamide metabolism: 1, 1
- Lysine biosynthesis: 1, 1
- Pyrimidine Biosynthesis: 1, 0
- Fatty Acid Degradation: 1, 1
- Methane metabolism: 1, 4
- Iron uptake and metabolism: 1, 0
- Cholesterol metabolism: 1, 1
- Glycolysis: 1, 2
- Vitamin B12 and protoheme metabolism: 1, 1
- Glyoxylate and dicarboxylate metabolism: 1, 1
- Glutathione metabolism: 1, 1
- Nitrite metabolism: 1, 1
- Sulfite metabolism: 1, 0
- Polyprenyl Metabolism: 1, 0
- Fatty acid elongation: 1, 3
- Inositol Metabolism: 1, 0
- NAD Metabolism: 1, 1
- Other: 1, 0
- TCA cycle: 1, 2
- Nucleotides and nucleic acids: 1, 1
- Nucleotides: 1, 1
- Stickland Reaction: 1, 4
- Sulfur Cysteine and methionine metabolism: 1, 0
- Tryptophan metabolism: 1, 1
- Cell Wall/Membrane/Envelope Metabolism: 1, 1
- CoA Biosynthesis: 1, 0
- Wood Ljungadhl Pathway: 1, 0
- Arginine and proline metabolism;Urea cycle and metabolism of amino groups: 1, 0
- Cofactor and Prosthetic Group Biosynthesis, Pantothenate and CoA Biosynthesis: 1, 0
- Cofactor and Prosthetic Group Biosynthesis, Thiamine Metabolism: 1, 0
- Intracellular demand: 1, 0

Biomass reaction Biomass reaction: 0.000223 10-Formyltetrahydrofolate + 0.513689 L-Alanine + 0.000223 S-Adenosyl-L-methionine + 0.295792 L-Arginine + 0.241055 L-Asparagine + 0.241055 L-Aspartate + 54.1248 ATP + 0.005205 Calcium + 0.005205 Chloride + 0.000576 Coenzyme A + 0.0001 Co2+ + 0.133508 CTP + 0.000709 Copper + 0.09158 L-Cysteine + 0.026166 DATP + 0.027017 DCTP + 0.027017 DGTP + 0.026166 DTTP + 0.000223 Flavin adenine dinucleotide oxidized + 0.006715 Fe2+ + 0.007808 Iron (Fe3+) + 0.26316 L-Glutamine + 0.26316 L-Glutamate + 0.612638 Glycine + 0.215096 GTP + 48.6015 H2O + 0.094738 L-Histidine + 0.290529 L-Isoleucine + 0.195193 Potassium + 0.450531 L-Leucine + 0.343161 L-Lysine + 0.153686 L-Methionine + 0.008675 Magnesium + 0.000223 5,10-Methylenetetrahydrofolate + 0.000691 Manganese + 0.0001 Menaquinol 8 + 0.001831 Nicotinamide adenine dinucleotide + 0.000447 Nicotinamide adenine dinucleotide phosphate + 0.185265 L-Phenylalanine + 0.221055 L-Proline + 0.000223 Pyridoxal 5'-phosphate + 0.000223 Riboflavin C17H20N4O6 + 0.215792 L-Serine + 0.004338 Sulfate + 0.000223 5,6,7,8-Tetrahydrofolate + 0.000223 Thiamine diphosphate + 0.253687 L-Threonine + 0.056843 L-Tryptophan + 0.137896 L-Tyrosine + 0.1 Undecaprenyl-diphospho-N-acetylmuramoyl-(N-acetylglucosamine)-L-ala-D-glu-meso-2,6-diaminopimeloyl-D-ala-D-ala + 0.144104 UTP + 0.423162 L-Valine + 0.000341 Zinc => 53.95 ADP + 53.95 H+ + 53.9457 Phosphate + 0.773903 Diphosphate